One subsystem of Model Exported from COBRA Toolbox (emilpaulitz/PCM), a genome-scale metabolic model of Arabidopsis thaliana: 10 reactions and 9 genes.

- O2, oxygen [chloroplast] + [FA0101] FA 18:3(9Z,12Z,15Z) [chloroplastMembrane] + 0.4502 prot_Q9LNR3 [chloroplast] -> [FA0200] FA 18:3;O2 [(9Z,11E,15Z)-(13S)-Hydroperoxyoctadeca-9,11,15-trienoate] [chloroplastMembrane]. 13-lipoperoxidase (EC 1.13.11.12), encoded by LOX3.
- [FA0200] FA 18:3;O2 [(9Z,11E,15Z)-(13S)-Hydroperoxyoctadeca-9,11,15-trienoate] [chloroplastMembrane] + 0.0143636 prot_Q93ZC5 [chloroplast] -> [FA0200] FA 18:4;O [(9Z)-(13S)-12,13-Epoxyoctadeca-9,11,15-trienoate] [chloroplastMembrane] + H2O, water [chloroplast]. Allene oxide synthase (EC 4.2.1.92), encoded by AOC4.
- [FA0200] FA 18:4;O [(9Z)-(13S)-12,13-Epoxyoctadeca-9,11,15-trienoate] [chloroplastMembrane] + 0.102996 prot_Q93ZC5 [chloroplast] -> [FA0201] FA 18:4;O [(15Z)-12-Oxophyto-10,15-dienoate] [chloroplastMembrane]. Allene oxide cyclase (EC 5.3.99.6), encoded by AOC4.
- [FA0200] FA 18:4;O [(9Z)-(13S)-12,13-Epoxyoctadeca-9,11,15-trienoate] [chloroplastMembrane] + 0.10297 prot_Q9LS03 [chloroplast] -> [FA0201] FA 18:4;O [(15Z)-12-Oxophyto-10,15-dienoate] [chloroplastMembrane]. Allene oxide cyclase (EC 5.3.99.6), encoded by AOC1.
- [FA0200] FA 18:4;O [(9Z)-(13S)-12,13-Epoxyoctadeca-9,11,15-trienoate] [chloroplastMembrane] + 0.102352 prot_Q9LS02 [chloroplast] -> [FA0201] FA 18:4;O [(15Z)-12-Oxophyto-10,15-dienoate] [chloroplastMembrane]. Allene oxide cyclase (EC 5.3.99.6), encoded by AOC2.
- [FA0200] FA 18:4;O [(9Z)-(13S)-12,13-Epoxyoctadeca-9,11,15-trienoate] [chloroplastMembrane] + 0.105178 prot_Q9LS01 [chloroplast] -> [FA0201] FA 18:4;O [(15Z)-12-Oxophyto-10,15-dienoate] [chloroplastMembrane]. Allene oxide cyclase (EC 5.3.99.6), encoded by AOC3.
- [FA0200] FA 18:3;O2 [(9Z,11E,15Z)-(13S)-Hydroperoxyoctadeca-9,11,15-trienoate] [chloroplastMembrane] + 0.0300592 prot_Q96242 [chloroplast] -> [FA0200] FA 18:4;O [(9Z)-(13S)-12,13-Epoxyoctadeca-9,11,15-trienoate] [chloroplastMembrane] + H2O, water [chloroplast]. Allene oxide synthase (EC 4.2.1.92), encoded by AOS.
- O2, oxygen [chloroplast] + [FA0101] FA 18:3(9Z,12Z,15Z) [chloroplastMembrane] + 0.453628 prot_Q9CAG3 [chloroplast] -> [FA0200] FA 18:3;O2 [(9Z,11E,15Z)-(13S)-Hydroperoxyoctadeca-9,11,15-trienoate] [chloroplastMembrane]. 13-lipoperoxidase (EC 1.13.11.12), encoded by LOX6.
- O2, oxygen [chloroplast] + [FA0101] FA 18:3(9Z,12Z,15Z) [chloroplastMembrane] + 0.454922 prot_Q9FNX8 [chloroplast] -> [FA0200] FA 18:3;O2 [(9Z,11E,15Z)-(13S)-Hydroperoxyoctadeca-9,11,15-trienoate] [chloroplastMembrane]. 13-lipoperoxidase (EC 1.13.11.12), encoded by LOX4.
- O2, oxygen [chloroplast] + [FA0101] FA 18:3(9Z,12Z,15Z) [chloroplastMembrane] + 0.442908 prot_P38418 [chloroplast] -> [FA0200] FA 18:3;O2 [(9Z,11E,15Z)-(13S)-Hydroperoxyoctadeca-9,11,15-trienoate] [chloroplastMembrane]. 13-lipoperoxidase (EC 1.13.11.12), encoded by LOX2.

Subsystem: oxylipin metabolism